One subsystem of AGORA2 Escherichia coli EC1870, a genome-scale metabolic model of Escherichia coli EC1870, version 2.01: 205 reactions and 78 genes (part 1 of 2).

1. 2-Acyl-1-(1-alkenyl)-sn-glycero-3-phosphate hydrolase
   2-Acyl-1-(1-Alkenyl)-Sn-Glycero-3-Phosphate + H2O <=> 1-Alkenyl-2-acylglycerol + 2 H+ + phosphate  (cytosol)
   Genes: WP_001302045.1

2. CDPcholine:1-alkenyl-2-acylglycerol cholinephosphotransferase
   1-Alkenyl-2-acylglycerol + CDPcholine <=> Choline plasmalogen + CMP + H+  (cytosol)
   Genes: WP_001295633.1

3. Acetyl-CoA:1-alkyl-sn-glycero-3-phosphate 2-O-acetyltransferase
   1-alkyl-sn-glycerol 3-phosphate(1-) + Acetyl-CoA + H+ <=> 2-Acetyl-1-alkyl-sn-glycero-3-phosphate + CoA  (cytosol)
   Genes: BE41_RS11790 or WP_000989419.1

4. 14-methyl-hexa-decanoyl-ACP[acyl-carrier-protein] transferase, EC 2.3.1.180
   14-methyl-hexa-decanoyl-ACP + CoA <=> acyl carrier protein + fa12coa,Anteiso-C17:0 CoA Anteisoheptadecanoyl-CoA  (cytosol)
   Genes: BE41_RS06055 or WP_000191361.1 or BE41_RS06910 or BE41_RS30375

5. 2-methylbutanoyl-CoA[acyl-carrier-protein] transferase, EC 2.3.1.180
   2-methylbutanoyl-CoA(4-) + acyl carrier protein <=> 2-methylbutanoyl-ACP,2-methylbutyryl-ACP + CoA  (cytosol)
   Genes: BE41_RS06910 or BE41_RS06055 or WP_000191361.1 or BE41_RS30375

6. 12-methyl-tetra-decanoyl-ACP[acyl-carrier-protein] transferase, EC 2.3.1.180
   12-methyl-tetra-decanoyl-ACP + CoA <=> acyl carrier protein + fa4coa,Anteiso-C15:0 CoA Anteisopentadecanoyl-CoA  (cytosol)
   Genes: BE41_RS30375 or BE41_RS06910 or WP_000191361.1 or BE41_RS06055

7. 2-methylpropionyl-CoA[acyl-carrier-protein] transferase, EC 2.3.1.180
   acyl carrier protein + isobutyryl-CoA(4-) <=> 2-methylpropionyl-ACP,isobutyryl-ACP + CoA  (cytosol)
   Genes: WP_000191361.1 or BE41_RS06055 or BE41_RS06910 or BE41_RS30375

8. 14-methyl-pentadecanoyl-ACP[acyl-carrier-protein] transferase, EC 2.3.1.180
   14-methyl-pentadecanoyl-ACP + CoA <=> acyl carrier protein + fa6coa,Iso-C16:0 CoA Isohexadecanoyl-CoA  (cytosol)
   Genes: BE41_RS30375 or WP_000191361.1 or BE41_RS06055 or BE41_RS06910

9. 15-methyl-hexa-decanoyl-ACP[acyl-carrier-protein] transferase, EC 2.3.1.180
   15-methyl-hexa-decanoyl-ACP + CoA <=> acyl carrier protein + fa11coa, Iso-C17:0 CoA Isoheptadecanoyl-CoA  (cytosol)
   Genes: BE41_RS30375 or WP_000191361.1 or BE41_RS06055 or BE41_RS06910

10. 13-methyl-tetra-decanoyl-ACP[acyl-carrier-protein] transferase, EC 2.3.1.180
   13-methyl-tetra-decanoyl-ACP + CoA <=> acyl carrier protein + fa3coa,Iso-C15:0 CoA Isopentadecanoyl-CoA  (cytosol)
   Genes: BE41_RS06910 or BE41_RS06055 or WP_000191361.1 or BE41_RS30375

11. 12-methyl-tridecanoyl-ACP[acyl-carrier-protein] transferase, EC 2.3.1.180
   12-methyl-tridecanoyl-ACP + CoA <=> acyl carrier protein + fa1coa,Iso-C14:0 CoA Isotetradecanoyl-CoA  (cytosol)
   Genes: BE41_RS06910 or WP_000191361.1 or BE41_RS06055 or BE41_RS30375

12. 3-methylbutanoyl-CoA[acyl-carrier-protein] transferase, EC 2.3.1.180
   acyl carrier protein + Isovaleryl-CoA <=> 3-methylbutanoyl-ACP,isovaleryl-ACP + CoA  (cytosol)
   Genes: WP_000191361.1 or BE41_RS06055 or BE41_RS06910 or BE41_RS30375

13. hexadecanoyl-ACP[acyl-carrier-protein] transferase, EC 2.3.1.180
   CoA + Palmitoyl-ACP (n-C16:0ACP) <=> acyl carrier protein + Palmitoyl-CoA (n-C16:0CoA)  (cytosol)
   Genes: BE41_RS30375 or WP_000191361.1 or BE41_RS06055 or BE41_RS06910

14. stearyl-ACP[acyl-carrier-protein] transferase, EC 2.3.1.180
   CoA + Octadecanoyl-ACP (n-C18:0ACP) <=> acyl carrier protein + Stearoyl-CoA (n-C18:0CoA)  (cytosol)
   Genes: BE41_RS06055 or WP_000191361.1 or BE41_RS06910 or BE41_RS30375

15. tetradecanoyl-ACP[acyl-carrier-protein] transferase, EC 2.3.1.180
   CoA + Myristoyl-ACP (n-C14:0ACP) <=> acyl carrier protein + Tetradecanoyl-CoA (n-C14:0CoA)  (cytosol)
   Genes: WP_000191361.1 or BE41_RS06055 or BE41_RS06910 or BE41_RS30375

16. myristoyl-1-acylglycerol-3-phosphate O-acyltransferase, EC 2.3.1.51
   1-tetradecanoyl-sn-glycerol 3-phosphate + Tetradecanoyl-CoA (n-C14:0CoA) => CoA + 1,2-ditetradecanoyl-sn-glycerol 3-phosphate  (cytosol)
   Genes: WP_000965712.1 or BE41_RS20185

17. CDP-diacylglycerol synthetase (n-C14:0), EC 2.7.7.41
   CTP + H+ + 1,2-ditetradecanoyl-sn-glycerol 3-phosphate => CDP-1,2-ditetradecanoylglycerol + Diphosphate  (cytosol)
   Genes: WP_000890958.1 or BE41_RS28875 or WP_000922446.1 or BE41_RS09610

18. CDP-Diacylglycerol pyrophostatase (n-C14:0), EC 3.6.1.26
   CDP-1,2-ditetradecanoylglycerol + H2O => CMP + 2 H+ + 1,2-ditetradecanoyl-sn-glycerol 3-phosphate  (cytosol)
   Genes: BE41_RS25340 or WP_000708998.1

19. Phosphatidylglycerol synthase (n-C14:0), EC 2.7.8.5
   CDP-1,2-ditetradecanoylglycerol + Glycerol 3-phosphate => CMP + H+ + Phosphatidylglycerophosphate (ditetradecanoyl, n-C14:0)  (cytosol)
   Genes: WP_001160187.1 or BE41_RS12870 or BE41_RS09605

20. phosphatidylglycerol phosphate phosphatase (n-C14:0), EC 3.1.3.27
   H2O + Phosphatidylglycerophosphate (ditetradecanoyl, n-C14:0) => Phosphatidylglycerol (ditetradecanoyl, n-C14:0) + phosphate  (cytosol)
   Genes: (BE41_RS02085 or WP_000154043.1) or (WP_001256538.1 or BE41_RS09130)

21. myristoyl-cardiolipin synthase, EC 2.7.8.-
   2 Phosphatidylglycerol (ditetradecanoyl, n-C14:0) <=> cardiolipin (tetratetradecanoyl, n-C14:0) + Glycerol  (cytosol)
   Genes: BE41_RS04250 or BE41_RS08460

22. palmitoyl-cardiolipin synthase, EC 2.7.8.-
   2 Phosphatidylglycerol (dihexadecanoyl, n-C16:0) <=> cardiolipin (tetrahexadecanoyl, n-C16:0) + Glycerol  (cytosol)
   Genes: BE41_RS08460 or BE41_RS04250

23. stearoyl-cardiolipin synthase, EC 2.7.8.-
   2 Phosphatidylglycerol (dioctadecanoyl, n-C18:0) <=> cardiolipin (tetraoctadecanoyl, n-C18:0) + Glycerol  (cytosol)
   Genes: BE41_RS04250 or BE41_RS08460

24. anteisopentadecanoyl-cardiolipin synthase, EC 2.7.8.-
   2 Phosphatidylglycerol (12-methyl-tetradecanoyl, anteiso-C15) <=> cardiolipin (12-methyl-tetradecanoyl, anteiso-C15) + Glycerol  (cytosol)
   Genes: BE41_RS04250 or BE41_RS08460

25. anteisoheptadecanoyl-cardiolipin synthase, EC 2.7.8.-
   2 Phosphatidylglycerol (14-methyl-hexadecanoyl, anteiso-C17) <=> cardiolipin (14-methyl-hexadecanoyl, anteiso-C17) + Glycerol  (cytosol)
   Genes: BE41_RS04250 or BE41_RS08460

26. isotetradecanoyl-cardiolipin synthase, EC 2.7.8.-
   2 Phosphatidylglycerol (12-methyltridecanoyl, iso-C14) <=> cardiolipin (12-methyl-tridecanoyl, iso-C14) + Glycerol  (cytosol)
   Genes: BE41_RS08460 or BE41_RS04250

27. isopentadecanoyl-cardiolipin synthase, EC 2.7.8.-
   2 Phosphatidylglycerol (13-methyltetradecanoyl, iso-C15) <=> cardiolipin (13-methyl-tetradecanoyl, iso-C15) + Glycerol  (cytosol)
   Genes: BE41_RS08460 or BE41_RS04250

28. isohexadecanoyl-cardiolipin synthase, EC 2.7.8.-
   2 Phosphatidylglycerol (14-methylpentadecanoyl, iso-C16) <=> cardiolipin (14-methyl-pentadecanoyl, iso-C16) + Glycerol  (cytosol)
   Genes: BE41_RS08460 or BE41_RS04250

29. isoheptadecanoyl-cardiolipin synthase, EC 2.7.8.-
   2 Phosphatidylglycerol (15-methyl-hexadecanoyl, iso-C17) <=> cardiolipin (15-methyl-hexadecanoyl, iso-C17) + Glycerol  (cytosol)
   Genes: BE41_RS04250 or BE41_RS08460

30. Glycerol dehydrogenase, EC 1.1.1.6
   Glycerol + NAD+ => glycerone + H+ + NADH  (cytosol)
   Genes: (BE41_RS25525 or BE41_RS02960 or WP_000374012.1) or (BE41_RS25525 or BE41_RS02960 or WP_000374012.1)

31. Glycerol Kinase, EC 2.7.1.30
   ATP + Glycerol => ADP + Glycerol 3-phosphate + H+  (cytosol)
   Genes: WP_000136788.1 or BE41_RS25380

32. glycerol-3-phosphate acyltransferase (C12:0), EC 2.3.1.15
   Dodecanoyl-ACP (n-C12:0ACP) + Glycerol 3-phosphate => 1-acyl-sn-glycerol 3-phosphate(2-) + acyl carrier protein  (cytosol)
   Genes: (WP_001272796.1 or BE41_RS26035) or (BE41_RS20395 and BE41_RS06900)

33. 1-tetradecanoyl-sn-glycerol 3-phosphate O-acyltransferase (n-C12:0), EC 2.3.1.51
   1-acyl-sn-glycerol 3-phosphate(2-) + Dodecanoyl-ACP (n-C12:0ACP) => acyl carrier protein + 1,2-didodecanoyl-sn-glycerol 3-phosphate  (cytosol)
   Genes: BE41_RS20185 or WP_000965712.1

34. CDP-diacylglycerol synthetase (n-C12:0), EC 2.7.7.41
   CTP + H+ + 1,2-didodecanoyl-sn-glycerol 3-phosphate => CDP-1,2-didodecanoylglycerol + Diphosphate  (cytosol)
   Genes: BE41_RS28875 or WP_000922446.1 or BE41_RS09610 or WP_000890958.1

35. CDP-Diacylglycerol pyrophostatase (n-C12:0), EC 3.6.1.26
   CDP-1,2-didodecanoylglycerol + H2O => CMP + 2 H+ + 1,2-didodecanoyl-sn-glycerol 3-phosphate  (cytosol)
   Genes: BE41_RS25340 or WP_000708998.1

36. Phosphatidylglycerol synthase (n-C12:0), EC 2.7.8.5
   CDP-1,2-didodecanoylglycerol + Glycerol 3-phosphate => CMP + H+ + Phosphatidylglycerophosphate (didodecanoyl, n-C12:0)  (cytosol)
   Genes: WP_001160187.1 or BE41_RS09605 or BE41_RS12870

37. phosphatidylglycerol phosphate phosphatase (n-C14:0), EC 3.1.3.27
   H2O + Phosphatidylglycerophosphate (didodecanoyl, n-C12:0) => Phosphatidylglycerol (didodecanoyl, n-C12:0) + phosphate  (cytosol)
   Genes: (BE41_RS02085 or WP_000154043.1) or (BE41_RS09130 or WP_001256538.1)

38. Phosphatidylserine syntase (n-C12:0), EC 2.7.8.8
   CDP-1,2-didodecanoylglycerol + L-serine => CMP + H+ + phosphatidylserine (didodecanoyl, n-C12:0)  (cytosol)
   Genes: BE41_RS17875

39. Phosphatidylserine decarboxylase (n-C12:0), EC 4.1.1.65
   H+ + phosphatidylserine (didodecanoyl, n-C12:0) => CO2 + phosphatidylethanolamine (didodecanoyl, n-C12:0)  (cytosol)
   Genes: BE41_RS26745

40. Lysophospholipase L1 (2-acylglycerophosphotidate, n-C12:0), EC 3.1.1.5
   1-acyl-sn-glycerol 3-phosphate(2-) + H2O => laurate + Glycerol 3-phosphate + H+  (cytosol)
   Genes: BE41_RS24850 or WP_000487652.1

41. glycerol-3-phosphate acyltransferase (C14:0), EC 2.3.1.15
   Glycerol 3-phosphate + Myristoyl-ACP (n-C14:0ACP) => 1-tetradecanoyl-sn-glycerol 3-phosphate + acyl carrier protein  (cytosol)
   Genes: (WP_001272796.1 or BE41_RS26035) or (BE41_RS20395 and BE41_RS06900)

42. 1-tetradecanoyl-sn-glycerol 3-phosphate O-acyltransferase (n-C14:0), EC 2.3.1.51
   1-tetradecanoyl-sn-glycerol 3-phosphate + Myristoyl-ACP (n-C14:0ACP) => acyl carrier protein + 1,2-ditetradecanoyl-sn-glycerol 3-phosphate  (cytosol)
   Genes: WP_000965712.1 or BE41_RS20185

43. Lysophospholipase L1 (2-acylglycerophosphotidate, n-C14:0), EC 3.1.1.5
   1-tetradecanoyl-sn-glycerol 3-phosphate + H2O => Glycerol 3-phosphate + H+ + tetradecanoate (n-C14:0)  (cytosol)
   Genes: BE41_RS24850 or WP_000487652.1

44. glycerol-3-phosphate acyltransferase (C14:1), EC 2.3.1.15
   Glycerol 3-phosphate + cis-tetradec-7-enoyl-[acyl-carrier protein] (n-C14:1) => 1-tetradec-7-enoyl-sn-glycerol 3-phosphate + acyl carrier protein  (cytosol)
   Genes: (BE41_RS26035 or WP_001272796.1) or (BE41_RS20395 and BE41_RS06900)

45. 1-tetradec-7-enoyl-sn-glycerol 3-phosphate O-acyltransferase (n-C14:1), EC 2.3.1.51
   1-tetradec-7-enoyl-sn-glycerol 3-phosphate + cis-tetradec-7-enoyl-[acyl-carrier protein] (n-C14:1) => acyl carrier protein + 1,2-ditetradec-7-enoyl-sn-glycerol 3-phosphate  (cytosol)
   Genes: WP_000965712.1 or BE41_RS20185

46. CDP-diacylglycerol synthetase (n-C14:1), EC 2.7.7.41
   CTP + H+ + 1,2-ditetradec-7-enoyl-sn-glycerol 3-phosphate => CDP-1,2-ditetradec-7-enoylglycerol + Diphosphate  (cytosol)
   Genes: WP_000890958.1 or BE41_RS09610 or WP_000922446.1 or BE41_RS28875

47. CDP-Diacylglycerol pyrophostatase (n-C14:1), EC 3.6.1.26
   CDP-1,2-ditetradec-7-enoylglycerol + H2O => CMP + 2 H+ + 1,2-ditetradec-7-enoyl-sn-glycerol 3-phosphate  (cytosol)
   Genes: BE41_RS25340 or WP_000708998.1

48. Phosphatidylglycerol synthase (n-C14:1), EC 2.7.8.5
   CDP-1,2-ditetradec-7-enoylglycerol + Glycerol 3-phosphate => CMP + H+ + Phosphatidylglycerophosphate (ditetradec-7-enoyl, n-C14:1)  (cytosol)
   Genes: BE41_RS09605 or BE41_RS12870 or WP_001160187.1

49. phosphatidylglycerol phosphate phosphatase (n-C14:1), EC 3.1.3.27
   H2O + Phosphatidylglycerophosphate (ditetradec-7-enoyl, n-C14:1) => Phosphatidylglycerol (ditetradec-7-enoyl, n-C14:1) + phosphate  (cytosol)
   Genes: (BE41_RS02085 or WP_000154043.1) or (BE41_RS09130 or WP_001256538.1)

50. Phosphatidylserine syntase (n-C14:1), EC 2.7.8.8
   CDP-1,2-ditetradec-7-enoylglycerol + L-serine => CMP + H+ + phosphatidylserine (ditetradec-7-enoyl, n-C14:1)  (cytosol)
   Genes: BE41_RS17875

51. Phosphatidylserine decarboxylase (n-C14:1), EC 4.1.1.65
   H+ + phosphatidylserine (ditetradec-7-enoyl, n-C14:1) => CO2 + phosphatidylethanolamine (ditetradec-7-enoyl, n-C14:1)  (cytosol)
   Genes: BE41_RS26745

52. Lysophospholipase L1 (2-acylglycerophosphotidate, n-C14:1), EC 3.1.1.5
   1-tetradec-7-enoyl-sn-glycerol 3-phosphate + H2O => Glycerol 3-phosphate + H+ + tetradecenoate (n-C14:1)  (cytosol)
   Genes: WP_000487652.1 or BE41_RS24850

53. glycerol-3-phosphate acyltransferase (C16:0), EC 2.3.1.15
   Glycerol 3-phosphate + Palmitoyl-ACP (n-C16:0ACP) => 1-hexadecanoyl-sn-glycerol 3-phosphate + acyl carrier protein  (cytosol)
   Genes: (WP_001272796.1 or BE41_RS26035) or (BE41_RS06900 and BE41_RS20395)

54. palmitoyl-1-acylglycerol-3-phosphate O-acyltransferase, EC 2.3.1.51
   1-hexadecanoyl-sn-glycerol 3-phosphate + Palmitoyl-CoA (n-C16:0CoA) => CoA + 1,2-dihexadecanoyl-sn-glycerol 3-phosphate  (cytosol)
   Genes: BE41_RS20185 or WP_000965712.1

55. CDP-diacylglycerol synthetase (n-C16:0), EC 2.7.7.41
   CTP + H+ + 1,2-dihexadecanoyl-sn-glycerol 3-phosphate => CDP-1,2-dihexadecanoylglycerol + Diphosphate  (cytosol)
   Genes: WP_000922446.1 or BE41_RS09610 or BE41_RS28875 or WP_000890958.1

56. CDP-Diacylglycerol pyrophostatase (n-C16:0), EC 3.6.1.26
   CDP-1,2-dihexadecanoylglycerol + H2O => CMP + 2 H+ + 1,2-dihexadecanoyl-sn-glycerol 3-phosphate  (cytosol)
   Genes: BE41_RS25340 or WP_000708998.1

57. Phosphatidylglycerol synthase (n-C16:0), EC 2.7.8.5
   CDP-1,2-dihexadecanoylglycerol + Glycerol 3-phosphate => CMP + H+ + Phosphatidylglycerophosphate (dihexadecanoyl, n-C16:0)  (cytosol)
   Genes: BE41_RS09605 or BE41_RS12870 or WP_001160187.1

58. phosphatidylglycerol phosphate phosphatase (n-C16:0), EC 3.1.3.27
   H2O + Phosphatidylglycerophosphate (dihexadecanoyl, n-C16:0) => Phosphatidylglycerol (dihexadecanoyl, n-C16:0) + phosphate  (cytosol)
   Genes: (WP_000154043.1 or BE41_RS02085) or (BE41_RS09130 or WP_001256538.1)

59. Phosphatidylserine syntase (n-C16:0), EC 2.7.8.8
   CDP-1,2-dihexadecanoylglycerol + L-serine => CMP + H+ + phosphatidylserine (dihexadecanoyl, n-C16:0)  (cytosol)
   Genes: BE41_RS17875

60. Phosphatidylserine decarboxylase (n-C16:0), EC 4.1.1.65
   H+ + phosphatidylserine (dihexadecanoyl, n-C16:0) => CO2 + phosphatidylethanolamine (dihexadecanoyl, n-C16:0)  (cytosol)
   Genes: BE41_RS26745

61. 1-hexadecanoyl-sn-glycerol 3-phosphate O-acyltransferase (n-C16:0), EC 2.3.1.51
   1-hexadecanoyl-sn-glycerol 3-phosphate + Palmitoyl-ACP (n-C16:0ACP) => acyl carrier protein + 1,2-dihexadecanoyl-sn-glycerol 3-phosphate  (cytosol)
   Genes: BE41_RS20185 or WP_000965712.1

62. Lysophospholipase L1 (2-acylglycerophosphotidate, n-C16:0), EC 3.1.1.5
   1-hexadecanoyl-sn-glycerol 3-phosphate + H2O => Glycerol 3-phosphate + H+ + Hexadecanoate (n-C16:0)  (cytosol)
   Genes: WP_000487652.1 or BE41_RS24850

63. glycerol-3-phosphate acyltransferase (C16:1), EC 2.3.1.15
   Glycerol 3-phosphate + cis-hexadec-9-enoyl-[acyl-carrier protein] (n-C16:1) => 1-hexadec-9-enoyl-sn-glycerol 3-phosphate + acyl carrier protein  (cytosol)
   Genes: (BE41_RS26035 or WP_001272796.1) or (BE41_RS20395 and BE41_RS06900)

64. 1-hexadec-7-enoyl-sn-glycerol 3-phosphate O-acyltransferase (n-C16:1), EC 2.3.1.51
   1-hexadec-9-enoyl-sn-glycerol 3-phosphate + cis-hexadec-9-enoyl-[acyl-carrier protein] (n-C16:1) => acyl carrier protein + 1,2-dihexadec-9-enoyl-sn-glycerol 3-phosphate  (cytosol)
   Genes: BE41_RS20185 or WP_000965712.1

65. CDP-diacylglycerol synthetase (n-C16:1), EC 2.7.7.41
   CTP + H+ + 1,2-dihexadec-9-enoyl-sn-glycerol 3-phosphate => CDP-1,2-dihexadec-9-enoylglycerol + Diphosphate  (cytosol)
   Genes: BE41_RS09610 or WP_000922446.1 or BE41_RS28875 or WP_000890958.1

66. CDP-Diacylglycerol pyrophostatase (n-C16:1), EC 3.6.1.26
   CDP-1,2-dihexadec-9-enoylglycerol + H2O => CMP + 2 H+ + 1,2-dihexadec-9-enoyl-sn-glycerol 3-phosphate  (cytosol)
   Genes: WP_000708998.1 or BE41_RS25340

67. Phosphatidylglycerol synthase (n-C16:1), EC 2.7.8.5
   CDP-1,2-dihexadec-9-enoylglycerol + Glycerol 3-phosphate => CMP + H+ + Phosphatidylglycerophosphate (dihexadec-9-enoyl, n-C16:1)  (cytosol)
   Genes: BE41_RS09605 or BE41_RS12870 or WP_001160187.1

68. phosphatidylglycerol phosphate phosphatase (n-C16:1), EC 3.1.3.27
   H2O + Phosphatidylglycerophosphate (dihexadec-9-enoyl, n-C16:1) => Phosphatidylglycerol (dihexadec-9-enoyl, n-C16:1) + phosphate  (cytosol)
   Genes: (BE41_RS02085 or WP_000154043.1) or (WP_001256538.1 or BE41_RS09130)

69. Phosphatidylserine syntase (n-C16:1), EC 2.7.8.8
   CDP-1,2-dihexadec-9-enoylglycerol + L-serine => CMP + H+ + phosphatidylserine (dihexadec-9-enoyl, n-C16:1)  (cytosol)
   Genes: BE41_RS17875

70. Phosphatidylserine decarboxylase (n-C16:1), EC 4.1.1.65
   H+ + phosphatidylserine (dihexadec-9-enoyl, n-C16:1) => CO2 + phosphatidylethanolamine (dihexadec-9enoyl, n-C16:1)  (cytosol)
   Genes: BE41_RS26745

71. Lysophospholipase L1 (2-acylglycerophosphotidate, n-C16:1), EC 3.1.1.5
   1-hexadec-9-enoyl-sn-glycerol 3-phosphate + H2O => Glycerol 3-phosphate + H+ + Hexadecenoate (n-C16:1)  (cytosol)
   Genes: BE41_RS24850 or WP_000487652.1

72. glycerol-3-phosphate acyltransferase (C18:0), EC 2.3.1.15
   Glycerol 3-phosphate + Octadecanoyl-ACP (n-C18:0ACP) => 1-octadecanoyl-sn-glycerol 3-phosphate + acyl carrier protein  (cytosol)
   Genes: (BE41_RS26035 or WP_001272796.1) or (BE41_RS20395 and BE41_RS06900)

73. stearoyl-1-acylglycerol-3-phosphate O-acyltransferase, EC 2.3.1.51
   1-octadecanoyl-sn-glycerol 3-phosphate + Stearoyl-CoA (n-C18:0CoA) => CoA + 1,2-dioctadecanoyl-sn-glycerol 3-phosphate  (cytosol)
   Genes: BE41_RS20185 or WP_000965712.1

74. CDP-diacylglycerol synthetase (n-C18:0), EC 2.7.7.41
   CTP + H+ + 1,2-dioctadecanoyl-sn-glycerol 3-phosphate => CDP-1,2-dioctadecanoylglycerol + Diphosphate  (cytosol)
   Genes: WP_000890958.1 or BE41_RS09610 or WP_000922446.1 or BE41_RS28875

75. CDP-Diacylglycerol pyrophostatase (n-C18:0), EC 3.6.1.26
   CDP-1,2-dioctadecanoylglycerol + H2O => CMP + 2 H+ + 1,2-dioctadecanoyl-sn-glycerol 3-phosphate  (cytosol)
   Genes: WP_000708998.1 or BE41_RS25340

76. Phosphatidylglycerol synthase (n-C18:0), EC 2.7.8.5
   CDP-1,2-dioctadecanoylglycerol + Glycerol 3-phosphate => CMP + H+ + Phosphatidylglycerophosphate (dioctadecanoyl, n-C18:0)  (cytosol)
   Genes: WP_001160187.1 or BE41_RS09605 or BE41_RS12870

77. phosphatidylglycerol phosphate phosphatase (n-C18:0), EC 3.1.3.27
   H2O + Phosphatidylglycerophosphate (dioctadecanoyl, n-C18:0) => Phosphatidylglycerol (dioctadecanoyl, n-C18:0) + phosphate  (cytosol)
   Genes: (BE41_RS02085 or WP_000154043.1) or (BE41_RS09130 or WP_001256538.1)

78. Phosphatidylserine syntase (n-C18:0), EC 2.7.8.8
   CDP-1,2-dioctadecanoylglycerol + L-serine => CMP + H+ + phosphatidylserine (dioctadecanoyl, n-C18:0)  (cytosol)
   Genes: BE41_RS17875

79. Phosphatidylserine decarboxylase (n-C18:0), EC 4.1.1.65
   H+ + phosphatidylserine (dioctadecanoyl, n-C18:0) => CO2 + phosphatidylethanolamine (dioctadecanoyl, n-C18:0)  (cytosol)
   Genes: BE41_RS26745

80. 1-octadecanoyl-sn-glycerol 3-phosphate O-acyltransferase (n-C18:0), EC 2.3.1.51
   1-octadecanoyl-sn-glycerol 3-phosphate + Octadecanoyl-ACP (n-C18:0ACP) => acyl carrier protein + 1,2-dioctadecanoyl-sn-glycerol 3-phosphate  (cytosol)
   Genes: BE41_RS20185 or WP_000965712.1

81. Lysophospholipase L1 (2-acylglycerophosphotidate, n-C18:0), EC 3.1.1.5
   1-octadecanoyl-sn-glycerol 3-phosphate + H2O => Glycerol 3-phosphate + H+ + octadecanoate (n-C18:0)  (cytosol)
   Genes: BE41_RS24850 or WP_000487652.1

82. glycerol-3-phosphate acyltransferase (C18:1), EC 2.3.1.15
   Glycerol 3-phosphate + cis-octadec-11-enoyl-[acyl-carrier protein] (n-C18:1) => 1-octadec-11-enoyl-sn-glycerol 3-phosphate + acyl carrier protein  (cytosol)
   Genes: (WP_001272796.1 or BE41_RS26035) or (BE41_RS06900 and BE41_RS20395)

83. 1-octadec-7-enoyl-sn-glycerol 3-phosphate O-acyltransferase (n-C18:1), EC 2.3.1.51
   1-octadec-11-enoyl-sn-glycerol 3-phosphate + cis-octadec-11-enoyl-[acyl-carrier protein] (n-C18:1) => acyl carrier protein + 1,2-dioctadec-11-enoyl-sn-glycerol 3-phosphate  (cytosol)
   Genes: BE41_RS20185 or WP_000965712.1

84. CDP-diacylglycerol synthetase (n-C18:1), EC 2.7.7.41
   CTP + H+ + 1,2-dioctadec-11-enoyl-sn-glycerol 3-phosphate => CDP-1,2-dioctadec-11-enoylglycerol + Diphosphate  (cytosol)
   Genes: WP_000890958.1 or WP_000922446.1 or BE41_RS09610 or BE41_RS28875

85. CDP-Diacylglycerol pyrophostatase (n-C18:1), EC 3.6.1.26
   CDP-1,2-dioctadec-11-enoylglycerol + H2O => CMP + 2 H+ + 1,2-dioctadec-11-enoyl-sn-glycerol 3-phosphate  (cytosol)
   Genes: BE41_RS25340 or WP_000708998.1

86. Phosphatidylglycerol synthase (n-C18:1), EC 2.7.8.5
   CDP-1,2-dioctadec-11-enoylglycerol + Glycerol 3-phosphate => CMP + H+ + Phosphatidylglycerophosphate (dioctadec-11-enoyl, n-C18:1)  (cytosol)
   Genes: WP_001160187.1 or BE41_RS09605 or BE41_RS12870

87. phosphatidylglycerol phosphate phosphatase (n-C18:1), EC 3.1.3.27
   H2O + Phosphatidylglycerophosphate (dioctadec-11-enoyl, n-C18:1) => Phosphatidylglycerol (dioctadec-11-enoyl, n-C18:1) + phosphate  (cytosol)
   Genes: (BE41_RS02085 or WP_000154043.1) or (WP_001256538.1 or BE41_RS09130)

88. Phosphatidylserine syntase (n-C18:1), EC 2.7.8.8
   CDP-1,2-dioctadec-11-enoylglycerol + L-serine => CMP + H+ + phosphatidylserine (dioctadec-11-enoyl, n-C18:1)  (cytosol)
   Genes: BE41_RS17875

89. Phosphatidylserine decarboxylase (n-C18:1), EC 4.1.1.65
   H+ + phosphatidylserine (dioctadec-11-enoyl, n-C18:1) => CO2 + phosphatidylethanolamine (dioctadec-11-enoyl, n-C18:1)  (cytosol)
   Genes: BE41_RS26745

90. Lysophospholipase L1 (2-acylglycerophosphotidate, n-C18:1), EC 3.1.1.5
   1-octadec-11-enoyl-sn-glycerol 3-phosphate + H2O => Glycerol 3-phosphate + H+ + octadecenoate (n-C18:1)  (cytosol)
   Genes: BE41_RS24850 or WP_000487652.1

91. anteisopentadecanoyl-glycerol-3-phosphate O-acyltransferase, EC 2.3.1.15
   fa4coa,Anteiso-C15:0 CoA Anteisopentadecanoyl-CoA + Glycerol 3-phosphate + H+ => 1-anteisopentadecanoyl-sn-glycerol 3-phosphate (12-methyl-tetradecanoyl, anteiso-C15) + CoA  (cytosol)
   Genes: (WP_001272796.1 or BE41_RS26035) or (BE41_RS06900 and BE41_RS20395)

92. anteisopentadecanoyl-1-acylglycerol-3-phosphate O-acyltransferase, EC 2.3.1.51
   1-anteisopentadecanoyl-sn-glycerol 3-phosphate (12-methyl-tetradecanoyl, anteiso-C15) + fa4coa,Anteiso-C15:0 CoA Anteisopentadecanoyl-CoA => CoA + H+ + 1,2-dianteisopentadecanoyl-sn-glycerol 3-phosphate (12-methyl-tetradecanoyl, anteiso-C15)  (cytosol)
   Genes: BE41_RS20185 or WP_000965712.1

93. anteisopentadecanoyl-phosphatidate cytidylyltransferase, EC 2.7.7.41
   CTP + H+ + 1,2-dianteisopentadecanoyl-sn-glycerol 3-phosphate (12-methyl-tetradecanoyl, anteiso-C15) => CDP-1,2-dianteisopentadecanoylglycerol (12-methyl-tetradecanoyl, anteiso-C15) + Diphosphate  (cytosol)
   Genes: WP_000890958.1 or BE41_RS28875 or BE41_RS09610 or WP_000922446.1

94. anteisopentadecanoyl-CDPdiacylglycerolsn-glycerol-3-phosphate 3-phosphatidyltransferase, EC 2.7.8.5
   CDP-1,2-dianteisopentadecanoylglycerol (12-methyl-tetradecanoyl, anteiso-C15) + Glycerol 3-phosphate => CMP + H+ + Phosphatidylglycerophosphate (12-methyl-tetradecanoyl, anteiso-C15)  (cytosol)
   Genes: BE41_RS12870 or BE41_RS09605 or WP_001160187.1

95. anteisopentadecanoyl-Phosphatidylglycerophosphate phosphohydrolase, EC 3.1.3.27
   H2O + Phosphatidylglycerophosphate (12-methyl-tetradecanoyl, anteiso-C15) => Phosphatidylglycerol (12-methyl-tetradecanoyl, anteiso-C15) + phosphate  (cytosol)
   Genes: (BE41_RS02085 or WP_000154043.1) or (BE41_RS09130 or WP_001256538.1)

96. anteisopentadecanoyl-CDPdiacylglycerol-serine O-phosphatidyltransferase, EC 2.7.8.8
   CDP-1,2-dianteisopentadecanoylglycerol (12-methyl-tetradecanoyl, anteiso-C15) + L-serine => CMP + H+ + Phosphatidylserine (12-methyl-tetradecanoyl, anteiso-C15)  (cytosol)
   Genes: BE41_RS17875

97. anteisopentadecanoyl-phosphatidylserine decarboxylase, EC 4.1.1.65
   H+ + Phosphatidylserine (12-methyl-tetradecanoyl, anteiso-C15) => CO2 + Phosphatidylethanolamine (12-methyl-tetradecanoyl, anteiso-C15)  (cytosol)
   Genes: BE41_RS26745

98. anteisoheptadecanoyl-glycerol-3-phosphate O-acyltransferase, EC 2.3.1.15
   fa12coa,Anteiso-C17:0 CoA Anteisoheptadecanoyl-CoA + Glycerol 3-phosphate => 1-anteisoheptadecanoyl-sn-glycerol 3-phosphate (14-methyl-hexadecanoyl, anteiso-C17) + CoA  (cytosol)
   Genes: (WP_001272796.1 or BE41_RS26035) or (BE41_RS20395 and BE41_RS06900)

99. anteisoheptadecanoyl-1-acylglycerol-3-phosphate O-acyltransferase, EC 2.3.1.51
   1-anteisoheptadecanoyl-sn-glycerol 3-phosphate (14-methyl-hexadecanoyl, anteiso-C17) + fa12coa,Anteiso-C17:0 CoA Anteisoheptadecanoyl-CoA => CoA + 1,2-dianteisoheptadecanoyl-sn-glycerol 3-phosphate (14-methyl-hexadecanoyl, anteiso-C17)  (cytosol)
   Genes: BE41_RS20185 or WP_000965712.1

100. anteisoheptadecanoyl-phosphatidate cytidylyltransferase, EC 2.7.7.41
   CTP + H+ + 1,2-dianteisoheptadecanoyl-sn-glycerol 3-phosphate (14-methyl-hexadecanoyl, anteiso-C17) => CDP-1,2-dianteisoheptadecanoylglycerol (14-methyl-hexadecanoyl, anteiso-C17) + Diphosphate  (cytosol)
   Genes: WP_000890958.1 or BE41_RS28875 or WP_000922446.1 or BE41_RS09610

101. anteisoheptadecanoyl-CDPdiacylglycerolsn-glycerol-3-phosphate 3-phosphatidyltransferase, EC 2.7.8.5
   CDP-1,2-dianteisoheptadecanoylglycerol (14-methyl-hexadecanoyl, anteiso-C17) + Glycerol 3-phosphate => CMP + H+ + Phosphatidylglycerophosphate (14-methyl-hexadecanoyl, anteiso-C17)  (cytosol)
   Genes: WP_001160187.1 or BE41_RS09605 or BE41_RS12870

102. anteisoheptadecanoyl-Phosphatidylglycerophosphate phosphohydrolase, EC 3.1.3.27
   H2O + Phosphatidylglycerophosphate (14-methyl-hexadecanoyl, anteiso-C17) => Phosphatidylglycerol (14-methyl-hexadecanoyl, anteiso-C17) + phosphate  (cytosol)
   Genes: (WP_000154043.1 or BE41_RS02085) or (WP_001256538.1 or BE41_RS09130)

103. anteisoheptadecanoyl-CDPdiacylglycerol-serine O-phosphatidyltransferase, EC 2.7.8.8
   CDP-1,2-dianteisoheptadecanoylglycerol (14-methyl-hexadecanoyl, anteiso-C17) + L-serine => CMP + H+ + Phosphatidylserine (14-methyl-hexadecanoyl, anteiso-C17)  (cytosol)
   Genes: BE41_RS17875

Subsystem: Glycerophospholipid metabolism